Glycolysis/gluconeogenesis in Lactobacillus reuteri SD2112 ATCC 55730
Subsystem of AGORA2 Lactobacillus reuteri SD2112 ATCC 55730, a genome-scale metabolic model of Lactobacillus reuteri SD2112 ATCC 55730, version 2.01. It holds 22 reactions and 29 genes.
Reactions are grouped by the subsystem they have in other AGORA2 strains.

1. alcohol dehydrogenase (ethanol) (ALCD2x), EC 1.1.1.1, 1.1.1.71
   Ethanol + NAD+ <=> Acetaldehyde + H+ + NADH  (cytoplasm)
   Genes: 491077.3.peg.669 or 491077.3.peg.989

2. alcohol dehydrogenase (propanol) (ALCD3ir), EC 1.1.1.1, 1.1.1.2, 1.1.1.202
   H+ + NADH + Propanal => NAD+ + 1-Propanol  (cytoplasm)

3. Enolase (ENO), EC 4.2.1.11
   D-Glycerate 2-phosphate <=> H2O + Phosphoenolpyruvate  (cytoplasm)
   Genes: 491077.3.1059_3.peg

4. Pyruvate Kinase (PYK), EC 2.7.1.40
   ADP + H+ + Phosphoenolpyruvate => ATP + Pyruvate  (cytoplasm)
   Genes: 491077.3.767_36.peg

5. L-Lactate Dehydrogenase (LDH_L), EC 1.1.1.27
   L-lactate + NAD+ <=> H+ + NADH + Pyruvate  (cytoplasm)
   Genes: (491077.3.peg.1189 and 491077.3.peg.1820) or 491077.3.peg.1373 or 491077.3.peg.1541 or 491077.3.peg.439 or 491077.3.peg.488 or 491077.3.peg.733

6. phosphoenolpyruvate synthase (PPS), EC 2.7.9.2
   ATP + H2O + Pyruvate => AMP + 2 H+ + Phosphoenolpyruvate + phosphate  (cytoplasm)
   Genes: 491077.3.peg.1089

7. aldose 1-epimerase (glucose), reversible (GALM1r), EC 5.1.3.3
   beta D-glucose <=> D-glucose  (cytoplasm)
   Genes: 491077.3.peg.1552

8. Hexokinase (D-Glucose:ATP) (HEX1), EC 2.7.1.1, 2.7.1.2
   ATP + D-glucose => ADP + D-Glucose 6-phosphate + H+  (cytoplasm)
   Genes: 491077.3.peg.1268

9. alpha-D-Glucose 6-phosphate ketol-isomerase (G6PI), EC 5.3.1.9
   D-Glucose 6-phosphate <=> beta-D-glucose 6-phosphate  (cytoplasm)
   Genes: 491077.3.peg.891

10. beta-D-Glucose 6-phosphate ketol-isomerase (G6PI3), EC 5.3.1.9
   beta-D-glucose 6-phosphate <=> D-Fructose 6-phosphate  (cytoplasm)
   Genes: 491077.3.peg.891

11. Phosphofructokinase (PFK), EC 2.7.1.11
   ATP + D-Fructose 6-phosphate => ADP + D-Fructose 1,6-bisphosphate + H+  (cytoplasm)

12. Fructose-Bisphosphate Aldolase (FBA), EC 4.1.2.13
   D-Fructose 1,6-bisphosphate <=> Dihydroxyacetone phosphate + Glyceraldehyde 3-phosphate  (cytoplasm)
   Genes: 491077.3.1092_5.peg

13. Triose-Phosphate Isomerase (TPI), EC 5.3.1.1
   Dihydroxyacetone phosphate <=> Glyceraldehyde 3-phosphate  (cytoplasm)
   Genes: 491077.3.1058_45.peg or 491077.3.1091_45.peg

14. Glyceraldehyde-3-Phosphate Dehydrogenase (GAPD), EC 1.2.1.12, 1.2.1.59
   Glyceraldehyde 3-phosphate + NAD+ + phosphate <=> 3-Phospho-D-glyceroyl phosphate + H+ + NADH  (cytoplasm)
   Genes: 491077.3.1056_11.peg

15. Phosphoglycerate Kinase (PGK), EC 2.7.2.3
   3-Phospho-D-glycerate + ATP <=> 3-Phospho-D-glyceroyl phosphate + ADP  (cytoplasm)
   Genes: 491077.3.1057_30.peg

16. Glucose-6-Phosphate Isomerase (PGI), EC 5.3.1.9
   D-Glucose 6-phosphate <=> D-Fructose 6-phosphate  (cytoplasm)
   Genes: 491077.3.891_27.peg

17. phosphoglucomutase (PGMT2), EC 5.4.2.2
   beta D-Glucose 1-phosphate <=> beta-D-glucose 6-phosphate  (cytoplasm)
   Genes: 491077.3.peg.313 or 491077.3.peg.388

18. Phosphoglucomutase (PGMT), EC 5.4.2.2, 5.4.2.5, 5.4.2.8
   D-Glucose 1-phosphate <=> D-Glucose 6-phosphate  (cytoplasm)

19. ATPD-glucose 6-phosphotransferase (HEXb), EC 2.7.1.1
   ATP + beta D-glucose => ADP + beta-D-glucose 6-phosphate + H+  (cytoplasm)
   Genes: 491077.3.peg.1268

20. pyruvate dehydrogenase (dihydrolipoamide) reversible (PDHbr), EC 2.3.1.12
   S-Acetyldihydrolipoamide + CoA <=> Acetyl-CoA + dihydrolipoamide  (cytoplasm)
   Genes: 491077.3.peg.829

21. pyruvate dehydrogenase (dihydrolipoamide dehydrogenase) (PDHc), EC 1.8.1.4
   dihydrolipoamide + NAD+ => H+ + lipoamide + NADH  (cytoplasm)
   Genes: 491077.3.peg.1168 or 491077.3.peg.830

22. Phosphoglycerate Mutase (PGM), EC 5.4.2.1, 5.4.2.11, 5.4.2.12
   D-Glycerate 2-phosphate <=> 3-Phospho-D-glycerate  (cytoplasm)
   Genes: 491077.3.1845_33.peg or 491077.3.414_33.peg or 491077.3.959_33.peg

Genes: 491077.3.peg.669, 491077.3.peg.989, 491077.3.1059_3.peg, 491077.3.1092_5.peg, 491077.3.peg.891, 491077.3.peg.1552, 491077.3.1056_11.peg, 491077.3.peg.1268, 491077.3.peg.1189, 491077.3.peg.1820, 491077.3.peg.1373, 491077.3.peg.1541, 491077.3.peg.439, 491077.3.peg.488, 491077.3.peg.733, 491077.3.peg.829, 491077.3.peg.1168, 491077.3.peg.830, 491077.3.891_27.peg, 491077.3.1057_30.peg, 491077.3.1845_33.peg, 491077.3.414_33.peg, 491077.3.959_33.peg, 491077.3.peg.313, 491077.3.peg.388, 491077.3.peg.1089, 491077.3.767_36.peg, 491077.3.1058_45.peg, 491077.3.1091_45.peg